One subsystem of refData_noConstraints (opencobra/cobratoolbox), a genome-scale metabolic model of Homo sapiens: 78 reactions and 12 genes.

1. acgagbside hs intracellular transport
   alpha GalNAc globoside [cytosol] <=> alpha GalNAc globoside [Golgi apparatus]
   Evidence: PMID 15907394
   Note: unknown mechanism for transport - however must get to other intracellular compartments (e.g. lysosome for degradation) NJ

2. blood group intracellular transport
   Type IIIA glycolipid [Golgi apparatus] <=> Type IIIA glycolipid [cytosol]
   Note: unknown mechanism, however these blood groups need to make it to the extracellular surface of cells NJ

3. blood group intracellular transport
   Type IIIAb [Golgi apparatus] <=> Type IIIAb [cytosol]
   Note: unknown mechanism, however these blood groups need to make it to the extracellular surface of cells NJ

4. N-acetyl-galactosamine intracellular transport
   N-acetyl-D-galactosamine [Golgi apparatus] <=> N-acetyl-D-galactosamine [cytosol]
   Note: unknown mechanism - may be vesicular NJ

5. acgbgbside hs intracellular transport
   beta GalNAc globoside [cytosol] <=> beta GalNAc globoside [Golgi apparatus]
   Evidence: PMID 15907394
   Note: unknown mechanism for transport - however must get to other intracellular compartments (e.g. lysosome for degradation) NJ

6. acn13acngalgbside hs intracellular transport
   sialyl (1,3) sialyl (2,6) galactosylgloboside [cytosol] <=> sialyl (1,3) sialyl (2,6) galactosylgloboside [Golgi apparatus]
   Evidence: PMID 8206147
   Note: unknown mechanism for transport - intracellular transport occurs, most details are unknown - see for example Varki glycobiology text or numerous reviews (PMID: 8206147) NJ

7. acn23acngalgbside intracellular transport
   sialyl (2,3) sialyl (2,6) galactosylgloboside [cytosol] <=> sialyl (2,3) sialyl (2,6) galactosylgloboside [Golgi apparatus]
   Evidence: PMID 8206147
   Note: unknown mechanism for transport - intracellular transport occurs, most details are unknown - see for example Varki glycobiology text or numerous reviews (PMID: 8206147) NJ

8. blood group intracellular transport
   3',8'-LD1 [Golgi apparatus] <=> 3',8'-LD1 [cytosol]
   Note: unknown mechanism, however these blood groups need to make it to the extracellular surface of cells NJ

9. acnacngalgbside hs intracellular transport
   disialyl galactosylgloboside [cytosol] <=> disialyl galactosylgloboside [Golgi apparatus]
   Evidence: PMID 8206147
   Note: unknown mechanism for transport - intracellular transport occurs, most details are unknown - see for example Varki glycobiology text or numerous reviews (PMID: 8206147) NJ

10. blood group intracellular transport
   VI3NeuAc-nLc6Cer [Golgi apparatus] <=> VI3NeuAc-nLc6Cer [cytosol]
   Note: unknown mechanism, however these blood groups need to make it to the extracellular surface of cells NJ

11. acetate transport, Golgi apparatus
   acetate [cytosol] <=> acetate [Golgi apparatus]
   Evidence: PMID 15755952

12. ceramide transport protein
   N-acylsphingosine [cytosol] <=> N-acylsphingosine [Golgi apparatus]
   Genes: CERT1
   Evidence: PMID 12803919, 14685229, 15596449, 15907394
   Note: non-vesicular intracellular transport of ceramide

13. ceramide transport protein
   D-glucosyl-N-acylsphingosine [cytosol] <=> D-glucosyl-N-acylsphingosine [Golgi apparatus]
   Genes: CERT1
   Evidence: PMID 12803919, 14685229, 15596449, 15907394
   Note: non-vesicular intracellular transport of glucocerebroside

14. choline phosphate intracellular transport
   choline phosphate(1-) [cytosol] <=> choline phosphate(1-) [Golgi apparatus]
   Note: unknown mechanism for transport - no strong evidence to indicate further lysosomal or golgi metabolism NJ

15. choline intracellular transport
   Choline [Golgi apparatus] <=> Choline [cytosol]
   Note: unknown mechanism NJ

16. cholesterol efflux (ATP depedent), golgi
   H2O [cytosol] + ATP [cytosol] + cholesterol [Golgi apparatus] => ADP [cytosol] + H+ [cytosol] + phosphate [cytosol] + cholesterol [cytosol]
   Genes: ABCA1
   Evidence: PMID 10655069, 12600718

17. CMP-Sia Golgi transport via CMP antiport
   CMP [Golgi apparatus] + CMP-N-acetyl-beta-neuraminate(2-) [cytosol] <=> CMP [cytosol] + CMP-N-acetyl-beta-neuraminate(2-) [Golgi apparatus]
   Genes: SLC35A1
   Evidence: PMID 12759756, 9010752, 9644260

18. CO2 Golgi transport
   CO2 [cytosol] <=> CO2 [Golgi apparatus]

19. CoA transport in Golgi via diffusion
   CoA [cytosol] <=> CoA [Golgi apparatus]

20. digalsgalside hs intracellular transport
   Digalactosylceramidesulfate [cytosol] <=> Digalactosylceramidesulfate [Golgi apparatus]
   Evidence: PMID 8206147
   Note: unknown mechanism for transport - intracellular transport occurs, most details are unknown - see for example Varki glycobiology text or numerous reviews (PMID: 8206147) NJ

21. digalside hs intracellular transport
   Digalactosylceramide [cytosol] <=> Digalactosylceramide [Golgi apparatus]
   Note: unknown mechanism for transport - however must get to other intracellular compartments (e.g. lysosome for degradation) NJ

22. F1alpha transport (from golgi to lysosome)
   F1alpha [Golgi apparatus] <=> F1alpha [lysosome]

23. blood group intracellular transport
   III3Fuc-nLc6Cer [Golgi apparatus] <=> III3Fuc-nLc6Cer [cytosol]
   Note: unknown mechanism, however these blood groups need to make it to the extracellular surface of cells NJ

24. blood group intracellular transport
   Lea glycolipid [Golgi apparatus] <=> Lea glycolipid [cytosol]
   Note: unknown mechanism, however these blood groups need to make it to the extracellular surface of cells NJ

25. blood group intracellular transport
   (Gal)2 (GalNAc)1 (Glc)1 (GlcNAc)1 (LFuc)2 (Cer)1 [Golgi apparatus] <=> (Gal)2 (GalNAc)1 (Glc)1 (GlcNAc)1 (LFuc)2 (Cer)1 [cytosol]
   Note: unknown mechanism, however these blood groups need to make it to the extracellular surface of cells NJ

26. blood group intracellular transport
   IV3-a-NeuAc,III3-a-Fuc-nLc4Cer [Golgi apparatus] <=> IV3-a-NeuAc,III3-a-Fuc-nLc4Cer [cytosol]
   Note: unknown mechanism, however these blood groups need to make it to the extracellular surface of cells NJ

27. blood group intracellular transport
   IV3-a-Neu5Ac,III4-a-Fuc-Lc4Cer [Golgi apparatus] <=> IV3-a-Neu5Ac,III4-a-Fuc-Lc4Cer [cytosol]
   Note: unknown mechanism, however these blood groups need to make it to the extracellular surface of cells NJ

28. blood group intracellular transport
   Ley glycolipid [Golgi apparatus] <=> Ley glycolipid [cytosol]
   Note: unknown mechanism, however these blood groups need to make it to the extracellular surface of cells NJ

29. blood group intracellular transport
   V3Fuc,III3Fuc-nLc6Cer [Golgi apparatus] <=> V3Fuc,III3Fuc-nLc6Cer [cytosol]
   Note: unknown mechanism, however these blood groups need to make it to the extracellular surface of cells NJ

30. blood group intracellular transport
   (Gal)4 (Glc)1 (GlcNAc)3 (LFuc)3 (Cer)1 [Golgi apparatus] <=> (Gal)4 (Glc)1 (GlcNAc)3 (LFuc)3 (Cer)1 [cytosol]
   Note: unknown mechanism, however these blood groups need to make it to the extracellular surface of cells NJ

31. blood group intracellular transport
   (Gal)3 (Glc)1 (GlcNAc)2 (LFuc)3 (Cer)1 [Golgi apparatus] <=> (Gal)3 (Glc)1 (GlcNAc)2 (LFuc)3 (Cer)1 [cytosol]
   Note: unknown mechanism, however these blood groups need to make it to the extracellular surface of cells NJ

32. blood group intracellular transport
   Leb glycolipid [Golgi apparatus] <=> Leb glycolipid [cytosol]
   Note: unknown mechanism, however these blood groups need to make it to the extracellular surface of cells NJ

33. blood group intracellular transport
   Lacto-N-fucopentaosyl III ceramide [Golgi apparatus] <=> Lacto-N-fucopentaosyl III ceramide [cytosol]
   Note: unknown mechanism, however these blood groups need to make it to the extracellular surface of cells NJ

34. blood group intracellular transport
   (Gal)3 (Glc)1 (GlcNAc)1 (LFuc)2 (Cer)1 [Golgi apparatus] <=> (Gal)3 (Glc)1 (GlcNAc)1 (LFuc)2 (Cer)1 [cytosol]
   Note: unknown mechanism, however these blood groups need to make it to the extracellular surface of cells NJ

35. fucgalgbside hs intracellular transport
   fucosyl galactosylgloboside [cytosol] <=> fucosyl galactosylgloboside [Golgi apparatus]
   Evidence: PMID 8206147
   Note: unknown mechanism for transport - intracellular transport occurs, most details are unknown - see for example Varki glycobiology text or numerous reviews (PMID: 8206147) NJ

36. galacglcgalgbside hs intracellular transport
   Gal-GlcNAc-Gal globoside [cytosol] <=> Gal-GlcNAc-Gal globoside [Golgi apparatus]
   Evidence: PMID 8206147
   Note: unknown mechanism for transport - intracellular transport occurs, most details are unknown - see for example Varki glycobiology text or numerous reviews (PMID: 8206147) NJ

37. blood group intracellular transport
   (Gal)3 (Glc)1 (GlcNAc)1 (LFuc)1 (Cer)1 [Golgi apparatus] <=> (Gal)3 (Glc)1 (GlcNAc)1 (LFuc)1 (Cer)1 [cytosol]
   Note: unknown mechanism, however these blood groups need to make it to the extracellular surface of cells NJ

38. blood group intracellular transport
   (Gal)4 (Glc)1 (GlcNAc)2 (LFuc)1 (Cer)1 [Golgi apparatus] <=> (Gal)4 (Glc)1 (GlcNAc)2 (LFuc)1 (Cer)1 [cytosol]
   Note: unknown mechanism, however these blood groups need to make it to the extracellular surface of cells NJ

39. blood group intracellular transport
   (Gal)6 (Glc)1 (GlcNAc)3 (LFuc)2 (Cer)1 [Golgi apparatus] <=> (Gal)6 (Glc)1 (GlcNAc)3 (LFuc)2 (Cer)1 [cytosol]
   Note: unknown mechanism, however these blood groups need to make it to the extracellular surface of cells NJ

40. galgalgalthcrm hs intracellular transport
   Gal-Gal-Gal-Gal-Gal-Glc-Cer [cytosol] <=> Gal-Gal-Gal-Gal-Gal-Glc-Cer [Golgi apparatus]
   Evidence: PMID 8206147
   Note: unknown mechanism for transport - intracellular transport occurs, most details are unknown - see for example Varki glycobiology text or numerous reviews (PMID: 8206147) NJ

41. galgluside hs intracellular transport
   galactosyl glucosyl ceramide [cytosol] <=> galactosyl glucosyl ceramide [Golgi apparatus]
   Note: unknown mechanism for transport - however must get to other intracellular compartments (e.g. lysosome for degradation) NJ

42. galactocerebroside intracellular transport
   D-galactosyl-N-acylsphingosine [cytosol] <=> D-galactosyl-N-acylsphingosine [Golgi apparatus]
   Note: unknown mechanism for transport - not known if it is energy dependent or not, recycling and IC transport is important to get it to other areas of the cell NJ

43. gd1b2 hs intracellular transport
   GD1beta [cytosol] <=> GD1beta [Golgi apparatus]
   Evidence: PMID 8206147
   Note: unknown mechanism for transport - intracellular transport occurs, most details are unknown - see for example Varki glycobiology text or numerous reviews (PMID: 8206147) NJ

44. gd1c hs  intracellular transport
   GD1c [cytosol] <=> GD1c [Golgi apparatus]
   Evidence: PMID 8206147
   Note: unknown mechanism for transport - intracellular transport occurs, most details are unknown - see for example Varki glycobiology text or numerous reviews (PMID: 8206147) NJ

45. GDP intracellular transport
   GDP [cytosol] <=> GDP [Golgi apparatus]
   Note: unknown mechanism for transport - likely translocated, unknown transporter/mechanism though NJ

46. glucose transport, Golgi apparatus
   D-glucose [cytosol] <=> D-glucose [Golgi apparatus]
   Genes: SLC2A1
   Evidence: PMID 15384581

47. gp1calpha hs intracellular transport
   GP1c alpha [cytosol] <=> GP1c alpha [Golgi apparatus]
   Evidence: PMID 8206147
   Note: unknown mechanism for transport - intracellular transport occurs, most details are unknown - see for example Varki glycobiology text or numerous reviews (PMID: 8206147) NJ

48. gp1c hs intracellular transport
   GP1c [cytosol] <=> GP1c [Golgi apparatus]
   Evidence: PMID 8206147
   Note: unknown mechanism for transport - intracellular transport occurs, most details are unknown - see for example Varki glycobiology text or numerous reviews (PMID: 8206147) NJ

49. gq1balpha hs intracellular transport
   GQ1balpha [cytosol] <=> GQ1balpha [Golgi apparatus]
   Evidence: PMID 8206147
   Note: unknown mechanism for transport - intracellular transport occurs, most details are unknown - see for example Varki glycobiology text or numerous reviews (PMID: 8206147) NJ

50. gq1b hs intracellular transport
   GQ1b [cytosol] <=> GQ1b [Golgi apparatus]
   Evidence: PMID 8206147
   Note: unknown mechanism for transport - intracellular transport occurs, most details are unknown - see for example Varki glycobiology text or numerous reviews (PMID: 8206147) NJ

51. gt1a hs intracellular transport
   GT1a [cytosol] <=> GT1a [Golgi apparatus]
   Evidence: PMID 8206147
   Note: unknown mechanism for transport - intracellular transport occurs, most details are unknown - see for example Varki glycobiology text or numerous reviews (PMID: 8206147) NJ

52. H2O transport, Golgi apparatus
   H2O [cytosol] <=> H2O [Golgi apparatus]

53. proton diffusion (Golgi)
   H+ [Golgi apparatus] <=> H+ [cytosol]

54. potassium transport  via proton antiport
   H+ [Golgi apparatus] + potassium [cytosol] <=> H+ [cytosol] + potassium [Golgi apparatus]
   Genes: (SLC9A7) or (SLC9A8)
   Evidence: PMID 11279194, 15522866

55. mannose efflux from Golgi apparatus
   D-Mannose [Golgi apparatus] => D-Mannose [cytosol]

56. sodium proton antiporter (H:NA is 1:1)
   Sodium [cytosol] + H+ [Golgi apparatus] <=> H+ [cytosol] + Sodium [Golgi apparatus]
   Genes: (SLC9A7) or (SLC9A8)
   Evidence: PMID 11279194, 15522866

57. oagd3 hs intracellular transport
   9-O-Acetylated GD3 [cytosol] <=> 9-O-Acetylated GD3 [Golgi apparatus]
   Evidence: PMID 8206147
   Note: unknown mechanism for transport - intracellular transport occurs, most details are unknown - see for example Varki glycobiology text or numerous reviews (PMID: 8206147) NJ

58. oagt3 hs intracellular transport
   9-O-Acetylated GT3 [cytosol] <=> 9-O-Acetylated GT3 [Golgi apparatus]
   Evidence: PMID 8206147
   Note: unknown mechanism for transport - intracellular transport occurs, most details are unknown - see for example Varki glycobiology text or numerous reviews (PMID: 8206147) NJ

59. phosphatidate scramblase
   phosphatidate(2-) [cytosol] <=> phosphatidate(2-) [Golgi apparatus]
   Evidence: PMID 10856717

60. 3'-Phosphoadenylyl sufate Golgi transport
   (2R,3S,4R,5R)-5-(6-amino-9H-purin-9-yl)-4-hydroxy-2-({[(sulfonatooxy)phosphinato]oxy}methyl)oxolan-3-yl phosphate [cytosol] <=> (2R,3S,4R,5R)-5-(6-amino-9H-purin-9-yl)-4-hydroxy-2-({[(sulfonatooxy)phosphinato]oxy}methyl)oxolan-3-yl phosphate [Golgi apparatus]
   Genes: SLC35B2
   Evidence: PMID 12716889

61. adenosine 3',5'-bisphosphate Golgi transport
   adenosine 3',5'-bismonophosphate(4-) [Golgi apparatus] => adenosine 3',5'-bismonophosphate(4-) [cytosol]

62. phosphatidylcholine scramblase
   Phosphatidylcholine [cytosol] <=> Phosphatidylcholine [Golgi apparatus]
   Evidence: PMID 10856717

63. phosphatidylethanolamine scramblase
   phosphatidylethanolamine [cytosol] <=> phosphatidylethanolamine [Golgi apparatus]
   Evidence: PMID 10856717

64. phosphate transport, Golgi apparatus
   phosphate [Golgi apparatus] => phosphate [cytosol]

65. phosphatidylserine scramblase
   phosphatidylserine [cytosol] <=> phosphatidylserine [Golgi apparatus]
   Evidence: PMID 10856717

66. Ser/Thr transport (from golgi to lysosome)
   protein-linked serine or threonine residue (O-glycosylation site) [Golgi apparatus] <=> protein-linked serine or threonine residue (O-glycosylation site) [lysosome]
   Evidence: PMID 10811962, 11161786

67. sgalside hs intracellular transport
   sulfatide galactocerebroside [cytosol] <=> sulfatide galactocerebroside [Golgi apparatus]
   Note: unknown mechanism for transport - however must get to other intracellular compartments (e.g. lysosome for degradation) NJ

68. sphingomyelin intracellular transport
   sphingomyelin betaine [cytosol] <=> sphingomyelin betaine [Golgi apparatus]
   Evidence: PMID 15907394
   Note: unknown mechanism for transport - however must get to other intracellular compartments (e.g. lysosome for degradation) NJ

69. UDPgalactose transport (Golgi), EC 5.1.3.2
   UDP-D-galactose(2-) [cytosol] => UDP-D-galactose(2-) [Golgi apparatus]
   Evidence: PMID 11117433

70. UDP-Gal Golgi transport via CMP antiport
   UDP-D-galactose(2-) [cytosol] + UMP [Golgi apparatus] <=> UDP-D-galactose(2-) [Golgi apparatus] + UMP [cytosol]
   Genes: SLC35A2
   Evidence: PMID 11784306, 8889805, 9010752, 9399569, 9562625

71. UDPGlcA Golgi transport via UMP antiport
   UDP-D-glucuronate [Golgi apparatus] + UMP [cytosol] <=> UDP-D-glucuronate [cytosol] + UMP [Golgi apparatus]

72. UDP-Glc Golgi transport via CMP antiport
   UDPglucose [cytosol] + UMP [Golgi apparatus] <=> UMP [cytosol] + UDPglucose [Golgi apparatus]
   Genes: (SLC35A3) or (SLC35B4) or (SLC35D2)
   Evidence: PMID 10393322, 15082721, 15607426, 15911612, 1730575, 3093474

73. UDP-Xyl Golgi transport via CMP antiport
   UMP [Golgi apparatus] + UDP-alpha-D-xylose(2-) [cytosol] <=> UMP [cytosol] + UDP-alpha-D-xylose(2-) [Golgi apparatus]
   Genes: SLC35B4
   Evidence: PMID 15911612, 1730575, 3093474

74. UDP-GalNAc Golgi transport via CMP antiport
   UMP [Golgi apparatus] + UDP-N-acetyl-D-galactosamine(2-) [cytosol] <=> UDP-N-acetyl-D-galactosamine(2-) [Golgi apparatus] + UMP [cytosol]
   Genes: SLC35A2
   Evidence: PMID 11784306, 8889805, 9010752, 9399569, 9562625

75. UDP-GlcNAc Golgi transport via CMP antiport
   UDP-N-acetyl-alpha-D-glucosamine(2-) [cytosol] + UMP [Golgi apparatus] <=> UDP-N-acetyl-alpha-D-glucosamine(2-) [Golgi apparatus] + UMP [cytosol]
   Genes: SLC35D2
   Evidence: PMID 15082721, 15607426

76. Xyl-L-Ser (protein) transport from endoplasmic reticulum to Golgi apparatus
   Xyl-L-Ser (protein) [endoplasmic reticulum] => Xyl-L-Ser (protein) [Golgi apparatus]
   Evidence: PMID 8496172
   Note: immunocytochemistry, subcellular fractionation, and electron microscopy have demonstrated that xylosylation begins in the ER and continues in the early Golgi [Kearns, J Biol Chem 1993] PMID: 8496172 NCD

77. GDPFuc Golgi transport via CMP antiport
   GDP-L-fucose(2-) [cytosol] + GMP [Golgi apparatus] <=> GDP-L-fucose(2-) [Golgi apparatus] + GMP [cytosol]
   Genes: SLC35C1
   Evidence: PMID 11326279, 11326280

78. GMP transport (Golgi), EC 6.3.5.2
   GMP [cytosol] <=> GMP [Golgi apparatus]
   Evidence: PMID 7706277

Genes: CERT1, ABCA1, SLC35A1, SLC35C1, SLC2A1, SLC9A7, SLC9A8, SLC35B2, SLC35A2, SLC35A3, SLC35B4, SLC35D2

Subsystem: Transport, golgi apparatus